NAD METABOLISM in an organism or community that the file does not name
Subsystem of Reduced_model_CF_ZeLa_P8_Bio147 (LewisLabUCSD/iCHO3K), a genome-scale metabolic model of an organism or community that the file does not name. It holds 28 reactions and 47 genes.

reaction | equation | compartment | EC | gene rule | PMID
GAPD2: glyceraldehyde-3-phosphate dehydrogenase (NADH Repair) | h2o + NADH → (R)-Nadhx(2-) | mitochondrion | - | Gapdh | -
NAX1: NAD(P)h_x epimerase | (R)-Nadhx(2-) → (6s)-6-beta-hydroxy-1,4,5,6-tetrahydronicotinamide-adenine dinucleotide | mitochondrion | - | Naxe | -
NAXE1: NAD(P)h_x dehydratase | atp c10h12n5o13p3 + (6s)-6-beta-hydroxy-1,4,5,6-tetrahydronicotinamide-adenine dinucleotide → H+ + NADH + adp c10h12n5o10p2 + phosphate | mitochondrion | - | Naxd | -
GAPD3: glyceraldehyde-3-phosphate dehydrogenase (NADPH Repair) | h2o + NADPH → (R)-Nadphx | mitochondrion | - | Gapdh | -
NAX2: NAD(P)h_x epimerase | (R)-Nadphx → (S)-Nadphx | mitochondrion | - | Naxe | -
NAXE2: NAD(P)h_x dehydratase | atp c10h12n5o13p3 + (S)-Nadphx → H+ + NADPH + adp c10h12n5o10p2 + phosphate | mitochondrion | - | Naxd | -
NADKm: NAD kinase, mitochondrial | NAD+ + atp c10h12n5o13p3 → H+ + NADP+ + adp c10h12n5o10p2 | mitochondrion | 2.7.1.23 | Nadk2 | -
BiGGRxn81 | NAD+ + dgtp c10h12n5o13p3 ⇌ H+ + NADP+ + dgdp c10h12n5o10p2 | cytosol | - | Nadk2 | -
BiGGRxn71 | h2o [mitochondrion] + NAD+ [mitochondrion] ⇌ H+ [mitochondrion] + adpribose c15h21n5o14p2 [cytosol] + nicotinamide [mitochondrion] | several | - | Sirt4 or Sirt7 or Sirt3 or Sirt1 or Acer3 or Sirt5 or Sirt2 or Naaa | -
BiGGRxn72 | h2o + NADP+ ⇌ NAD+ + phosphate | mitochondrion | - | Ctdspl2 or Inpp5f or LOC100758638 or Ptpdc1 or Pxylp1 or Sgpp2 or Sacm1l or Fig4 or Plpp6 or LOC107977536 or LOC107977589 | -
HMR_4270: Acid Phosphatase | h2o + NADP+ → NAD+ + phosphate | cytosol | - | Noct or Acp3 | -
HMR_7623: NAD+:Protein-L-Arginine ADP-D-Ribosyltransferase | NAD+ + protein-l-arginine → H+ + protein-omega-n-(adenosine-5'-diphosphate-d-ribosyl)-l-arginine + nicotinamide | cytosol | - | Sirt6 or Art4 or Art1 or Art5 | -
NMNS: NMN synthetase | H+ + 5-phospho-alpha-d-ribose 1-diphosphate + nicotinamide → diphosphate + nmn c11h14n2o8p | cytosol | 2.4.2.12 | Nampt | -
NMNATr: Nicotinamide-Nucleotide Adenylyltransferase | atp c10h12n5o13p3 + H+ + nmn c11h14n2o8p ⇌ diphosphate + NAD+ | cytosol | - | Nmnat3 or Nmnat2 or Nmnat2 | -
NNMT: Nicotinamide N-methyltransferase | s-adenosyl-l-methionine + nicotinamide → s-adenosyl-l-homocysteine + 1 methylnicotinamide c7h9n2o | cytosol | 2.1.1.1 | Nnmt | -
PNP: purine-nucleoside phosphorylase | phosphate + n ribosylnicotinamide c11h15n2o5 ⇌ H+ + alpha-d-ribose 1-phosphate + nicotinamide | cytosol | 2.4.2, 2.4.2.1 | Pnp | -
NP1: nucleotide phosphatase | H+ + alpha-d-ribose 1-phosphate + nicotinate → phosphate + nicotinate d-ribonucleoside | cytosol | 2.4.2.1 | Pnp | -
NICRNS: Nicotinate D-Ribonucleoside Kinase | atp c10h12n5o13p3 + nicotinate d-ribonucleoside → H+ + adp c10h12n5o10p2 + nicotinate d-ribonucleotide | cytosol | 2.7.1.173 | - | -
NACPRT: nicotinate phosphoribosyltransferase | atp c10h12n5o13p3 + h2o + 5-phospho-alpha-d-ribose 1-diphosphate + nicotinate ⇌ diphosphate + phosphate + adp c10h12n5o10p2 + nicotinate d-ribonucleotide | cytosol | - | Naprt | -
NNATr: Nicotinate-Nucleotide Adenylyltransferase | atp c10h12n5o13p3 + H+ + nicotinate d-ribonucleotide → diphosphate + deamino-nad+ | cytosol | 2.7.7.1, 2.7.7.18 | Nmnat3 or Nmnat2 or Nmnat2 or Nmnat1 | -
NADS2: NAD synthase (glutamine-hydrolysing) | atp c10h12n5o13p3 + h2o + l-glutamine + deamino-nad+ → amp c10h12n5o7p + H+ + diphosphate + l-glutamate(1-) + NAD+ | cytosol | 6.3.5.1 | Nadsyn1 | -
NT5C: Nicotinate D-Ribonucleotide Phosphohydrolase | h2o + nicotinate d-ribonucleotide → phosphate + nicotinate d-ribonucleoside | cytosol | 3.1.3.-, 3.1.3.5 | Nt5e or Nt5c2 or Nt5c1a or Nt5c or Nt5c1b or Nt5c3a | -
NADK: NAD kinase | atp c10h12n5o13p3 + NAD+ → H+ + NADP+ + adp c10h12n5o10p2 | cytosol | 2.7.1.23 | Nadk | -
NMNATm: Nicotinamide-Nucleotide Adenylyltransferase, Mitochondrial | H+ + atp c10h12n5o13p3 + nmn c11h14n2o8p → NAD+ + diphosphate | mitochondrion | 2.7.7.1, 2.7.7.18 | Nmnat3 | -
NMNATn: nicotinamide-nucleotide adenylyltransferase | H+ + atp c10h12n5o13p3 + nmn c11h14n2o8p → diphosphate + NAD+ | nucleus | 2.7.7.1, 2.7.7.18 | Nmnat1 or Nmnat2 | -
NNATm: Nicotinate-Nucleotide Adenylyltransferase, Mitochondrial | H+ + atp c10h12n5o13p3 + nicotinate d-ribonucleotide → diphosphate + deamino-nad+ | mitochondrion | 2.7.7.1, 2.7.7.18 | Nmnat3 | -
NNDPR: nicotinate-nucleotide diphosphorylase (carboxylating) | 2 H+ + 5-phospho-alpha-d-ribose 1-diphosphate + quinolinic acid → diphosphate + co2 + nicotinate d-ribonucleotide | cytosol | 2.4.2.19 | Qprt | -
RNMK: ribosylnicotinamide kinase | atp c10h12n5o13p3 + n ribosylnicotinamide c11h15n2o5 → H+ + adp c10h12n5o10p2 + nmn c11h14n2o8p | cytosol | 2.7.1.22 | LOC100751894 or Nmrk2 | -

Genes: Gapdh, Nadk2, Naxe, Naxd, Sirt4, Sirt7, Sirt3, Sirt1, Acer3, Sirt5, Sirt2, Naaa, Ctdspl2, Inpp5f, LOC100758638, Ptpdc1, Pxylp1, Sgpp2, Sacm1l, Fig4, Plpp6, LOC107977536, LOC107977589, Noct, Acp3, Sirt6, Art4, Art1, Art5, Naprt, Nadk, Nadsyn1, Nmnat3, Nmnat1, Nmnat2, Nampt, Qprt, Nnmt, Pnp, Nt5e, Nt5c2, Nt5c1a, Nt5c, Nt5c1b, Nt5c3a, LOC100751894, Nmrk2